threo-tetrahydrobiopterin biosynthesis in an organism or community that the file does not name
Subsystem of filtered-Reactions.tbl (DriesClose/Validation-PaRMMoSaHN), a genome-scale metabolic model of an organism or community that the file does not name. It holds 5 reactions and 1 gene.

- H2O + GTP => 2 H+ + Formate + 7,8-Dihydroneopterin 3'-triphosphate in the cytosol. GTP 7,8-8,9-dihydrolase (EC 3.5.4.16), encoded by KDHFCO_07010.
- H2O + Formamidopyrimidine nucleoside triphosphate <=> H+ + Formate + 2,5-Diaminopyrimidine nucleoside triphosphate in the cytosol. formamidopyrimidine nucleoside triphosphate amidohydrolase (EC 3.5.4.16), encoded by KDHFCO_07010.
- 2,5-Diaminopyrimidine nucleoside triphosphate <=> 2,5-Diamino-6-(5'-triphosphoryl-3',4'-trihydroxy-2'-oxopentyl)- amino-4-oxopyrimidine in the cytosol. 2,5-Diaminopyrimidine nucleoside triphosphate mutase (EC 3.5.4.16), encoded by KDHFCO_07010.
- 2,5-Diamino-6-(5'-triphosphoryl-3',4'-trihydroxy-2'-oxopentyl)- amino-4-oxopyrimidine => H2O + 7,8-Dihydroneopterin 3'-triphosphate in the cytosol. 2-Amino-4-hydroxy-6-(erythro-1,2,3-trihydroxypropyl) dihydropteridine triphosphate hydrolase (EC 3.5.4.16), encoded by KDHFCO_07010.
- H2O + GTP => H+ + Formamidopyrimidine nucleoside triphosphate in the cytosol. GTP 8,9-hydrolase (EC 3.5.4.16), encoded by KDHFCO_07010.